Bacterial secretion system - Cupriavidus sp. P-10
KEGG pathway cupp03070
Organism: Cupriavidus sp. P-10 (Prokaryotes > Bacteria > Betaproteobacteria > Cupriavidus)
Projected from a reference pathway through KEGG orthologs, so not all of it need apply to this organism.
Only part of this genome's gene assignments is listed here.
Class: Environmental Information Processing > Membrane transport

Gram-negative bacteria secrete a wide range of proteins whose functions include biogenesis of organelles, such as pilli and flagella, nutrient acquisition, virulence, and efflux of drugs and other toxins. Six distinct secretion systems have been shown to mediate protein export through the inner and outer membranes of Gram-negative bacteria. These pathways are highly conserved throughout the Gram-negative bacterial species. In Gram-positive bacteria, secreted proteins are commonly translocated across the single membrane by the Sec pathway or the two-arginine (Tat) pathway.

Genes
gspD (CTP10_R32190): general secretion pathway protein D [K02453]
gspE (CTP10_R32200): general secretion pathway protein E [K02454; EC 7.4.2.8]
gspF (CTP10_R32210): general secretion pathway protein F [K02455]
gspG (CTP10_R32110): general secretion pathway protein G [K02456]
gspI (CTP10_R32130): general secretion pathway protein I [K02458]
gspK (CTP10_R32150): general secretion pathway protein K [K02460]
secA (CTP10_R29180): preprotein translocase subunit SecA [K03070; EC 7.4.2.8]
secB (CTP10_R02790): preprotein translocase subunit SecB [K03071]
secE (CTP10_R31800): preprotein translocase subunit SecE [K03073]
secF (CTP10_R27780): preprotein translocase subunit SecF [K03074]
secG (CTP10_R09200): preprotein translocase subunit SecG [K03075]
secY (CTP10_R31410): preprotein translocase subunit SecY [K03076]
ffh (CTP10_R28920): signal recognition particle subunit SRP54 [K03106; EC 3.6.5.4]
ftsY (CTP10_R03070): fused signal recognition particle receptor [K03110]
tatA (CTP10_R30810): sec-independent protein translocase protein TatA [K03116]
tatB (CTP10_R30800): sec-independent protein translocase protein TatB [K03117]
tatC (CTP10_R30790): sec-independent protein translocase protein TatC [K03118]
yajC (CTP10_R27760): preprotein translocase subunit YajC [K03210]
yidC (CTP10_R34350): YidC/Oxa1 family membrane protein insertase [K03217]
CTP10_R23510: peptidase domain-containing ABC transporter [K11004]
vgrG (CTP10_R35470): type VI secretion system secreted protein VgrG [K11904]
vgrG (CTP10_R56480): type VI secretion system secreted protein VgrG [K11904]
tssI (CTP10_R74490): type VI secretion system secreted protein VgrG [K11904]
tssH (CTP10_R74500): type VI secretion system protein VasG [K11907]
CTP10_R25410: outer membrane protein [K12340]
